BiGGr 562_17358: Pyruvate metabolism
Organism: Escherichia coli (genome 562.17358)
9 reactions and 34 genes.
The model file names no subsystems; reactions are grouped by the subsystem or pathway that their identifiers have in BiGG, VMH, KEGG or MetaCyc, so a group may be only a fragment of its pathway.

reaction | equation | compartment | EC | gene rule | PMID
acetate kinase | acetate + ATP(4-) <-> acetyl phosphate(2-) + ADP(3-) | cytosol | 2.7.2.1, 2.7.2.15 | EEFDBINF_02783 or EEFDBINF_02241 or EEFDBINF_03837 | -
phosphotransacetylase | acetyl-CoA(4-) + phosphate <-> acetyl phosphate(2-) + coenzyme A(4-) | cytosol | 2.3.1.8 | EEFDBINF_02784 or EEFDBINF_03044 | -
acetaldehyde dehydrogenase (acetylating) | acetaldehyde + coenzyme A(4-) + NAD(1-) <-> acetyl-CoA(4-) + hydron + NADH(2-) | cytosol | 1.2.1.10 | EEFDBINF_00383 or EEFDBINF_01465 | -
alcohol dehydrogenase (ethanol) | ethanol + NAD(1-) <-> acetaldehyde + hydron + NADH(2-) | cytosol | 1.1.1.1, 1.1.1.71 | EEFDBINF_01465 or EEFDBINF_01587 | -
oxaloacetate decarboxylase | hydron + oxaloacetate(2-) -> CO2 + pyruvate | cytosol | 1.1.1.38, 1.1.1.40, 4.1.1.3 | EEFDBINF_02242 | -
pyruvate formate lyase | coenzyme A(4-) + pyruvate -> acetyl-CoA(4-) + formate | cytosol | 2.3.1.54 | (EEFDBINF_00963 and EEFDBINF_00964) or (EEFDBINF_00963 and EEFDBINF_03836) or (EEFDBINF_04725 and EEFDBINF_04726) or (EEFDBINF_00963 and EEFDBINF_00964 and EEFDBINF_03172) | -
Formate-hydrogen lyase | formate + hydron -> CO2 + dihydrogen | cytosol | - | (EEFDBINF_04982 and EEFDBINF_03079 and EEFDBINF_03077 and EEFDBINF_03075 and EEFDBINF_03072 and EEFDBINF_03073 and EEFDBINF_03076 and EEFDBINF_03080 and EEFDBINF_03078 and EEFDBINF_03074 and EEFDBINF_03071) or (EEFDBINF_04982 and EEFDBINF_03317 and EEFDBINF_03318 and EEFDBINF_03319 and EEFDBINF_03315 and EEFDBINF_03316 and EEFDBINF_03314) | - Closed in the default model.
D-lactate dehydrogenase | (R)-lactate + NAD(1-) <-> hydron + NADH(2-) + pyruvate | cytosol | 1.1.1.28 | EEFDBINF_01685 | -
acetyl-CoA synthetase | acetate + ATP(4-) + coenzyme A(4-) -> acetyl-CoA(4-) + adenosine 5'-monophosphate(2-) + diphosphate(3-) | cytosol | 6.2.1.1 | EEFDBINF_04971 | -

Genes: EEFDBINF_00383, EEFDBINF_01465, EEFDBINF_04971, EEFDBINF_00963, EEFDBINF_00964, EEFDBINF_03836, EEFDBINF_04725, EEFDBINF_04726, EEFDBINF_03172, EEFDBINF_02784, EEFDBINF_03044, EEFDBINF_02783, EEFDBINF_02241, EEFDBINF_03837, EEFDBINF_01587, EEFDBINF_02242, EEFDBINF_04982, EEFDBINF_03079, EEFDBINF_03077, EEFDBINF_03075, EEFDBINF_03072, EEFDBINF_03073, EEFDBINF_03076, EEFDBINF_03080, EEFDBINF_03078, EEFDBINF_03074, EEFDBINF_03071, EEFDBINF_03317, EEFDBINF_03318, EEFDBINF_03319, EEFDBINF_03315, EEFDBINF_03316, EEFDBINF_03314, EEFDBINF_01685